A KEGG organism pathway
Organism: Mycobacterium tuberculosis BT1 (Prokaryotes > Bacteria > Actinomycetota > Mycobacterium)
Projected from a reference pathway through KEGG orthologs, so not all of it need apply to this organism.

Reaction sequence 1
1. Acetyl-[acyl-carrier protein] + Malonyl-[acyl-carrier protein] => Acetoacetyl-[acp]. Acetyl-[acyl-carrier protein] + Malonyl-[acyl-carrier protein] <=> Acetoacetyl-[acp] + CO2 + Acyl-carrier protein (R04355, EC 2.3.1.-). Catalysed by fatty acid synthase, bacteria type: fas (HKBT1_2665).
2. Acetoacetyl-[acp] <=> (3R)-3-Hydroxybutanoyl-[acyl-carrier protein]. (3R)-3-Hydroxybutanoyl-[acyl-carrier protein] + NADP+ <=> Acetoacetyl-[acp] + NADPH + H+ (R04533, EC 1.1.1.100, 2.3.1.-). Catalysed by 3-oxoacyl-[acyl-carrier protein] reductase: fabG4 (HKBT1_0259), fabG2 (HKBT1_1434); fatty acid synthase, bacteria type: fas.
3. (3R)-3-Hydroxybutanoyl-[acyl-carrier protein] <=> But-2-enoyl-[acyl-carrier protein]. (3R)-3-Hydroxybutanoyl-[acyl-carrier protein] <=> But-2-enoyl-[acyl-carrier protein] + H2O (R04428, EC 2.3.1.-). Catalysed by fatty acid synthase, bacteria type: fas.
4. But-2-enoyl-[acyl-carrier protein] <=> Butyryl-[acp]. Butyryl-[acp] + NAD+ <=> But-2-enoyl-[acyl-carrier protein] + NADH + H+ (R04429, EC 2.3.1.-). Catalysed by fatty acid synthase, bacteria type: fas.
5. Butyryl-[acp] + Malonyl-[acyl-carrier protein] => 3-Oxohexanoyl-[acp]. Butyryl-[acp] + Malonyl-[acyl-carrier protein] <=> 3-Oxohexanoyl-[acp] + CO2 + Acyl-carrier protein (R04952, EC 2.3.1.-). Catalysed by fatty acid synthase, bacteria type: fas.
6. 3-Oxohexanoyl-[acp] <=> (3R)-3-Hydroxyhexanoyl-[acyl-carrier protein]. (3R)-3-Hydroxyhexanoyl-[acyl-carrier protein] + NADP+ <=> 3-Oxohexanoyl-[acp] + NADPH + H+ (R04953, EC 1.1.1.100, 2.3.1.-). Catalysed by 3-oxoacyl-[acyl-carrier protein] reductase: fabG4, fabG2; fatty acid synthase, bacteria type: fas.
7. (3R)-3-Hydroxyhexanoyl-[acyl-carrier protein] <=> trans-Hex-2-enoyl-[acp]. (3R)-3-Hydroxyhexanoyl-[acyl-carrier protein] <=> trans-Hex-2-enoyl-[acp] + H2O (R04954, EC 2.3.1.-). Catalysed by fatty acid synthase, bacteria type: fas.
8. trans-Hex-2-enoyl-[acp] <=> Hexanoyl-[acp]. Hexanoyl-[acp] + NAD+ <=> trans-Hex-2-enoyl-[acp] + NADH + H+ (R04955, EC 2.3.1.-). Catalysed by fatty acid synthase, bacteria type: fas.
9. Hexanoyl-[acp] + Malonyl-[acyl-carrier protein] => 3-Oxooctanoyl-[acp]. Hexanoyl-[acp] + Malonyl-[acyl-carrier protein] <=> 3-Oxooctanoyl-[acp] + CO2 + Acyl-carrier protein (R04957, EC 2.3.1.-). Catalysed by fatty acid synthase, bacteria type: fas.
10. 3-Oxooctanoyl-[acp] <=> (3R)-3-Hydroxyoctanoyl-[acyl-carrier protein]. (3R)-3-Hydroxyoctanoyl-[acyl-carrier protein] + NADP+ <=> 3-Oxooctanoyl-[acp] + NADPH + H+ (R04536, EC 1.1.1.100, 2.3.1.-). Catalysed by 3-oxoacyl-[acyl-carrier protein] reductase: fabG4, fabG2; fatty acid synthase, bacteria type: fas.
11. (3R)-3-Hydroxyoctanoyl-[acyl-carrier protein] <=> trans-Oct-2-enoyl-[acp]. (3R)-3-Hydroxyoctanoyl-[acyl-carrier protein] <=> trans-Oct-2-enoyl-[acp] + H2O (R04537, EC 2.3.1.-). Catalysed by fatty acid synthase, bacteria type: fas.
12. trans-Oct-2-enoyl-[acp] <=> Octanoyl-[acp]. Octanoyl-[acp] + NAD+ <=> trans-Oct-2-enoyl-[acp] + NADH + H+ (R04958, EC 2.3.1.-). Catalysed by fatty acid synthase, bacteria type: fas.
13. Octanoyl-[acp] + Malonyl-[acyl-carrier protein] => 3-Oxodecanoyl-[acp]. Octanoyl-[acp] + Malonyl-[acyl-carrier protein] <=> 3-Oxodecanoyl-[acp] + CO2 + Acyl-carrier protein (R04960, EC 2.3.1.-). Catalysed by fatty acid synthase, bacteria type: fas.
14. 3-Oxodecanoyl-[acp] <=> (3R)-3-Hydroxydecanoyl-[acyl-carrier protein]. (3R)-3-Hydroxydecanoyl-[acyl-carrier protein] + NADP+ <=> 3-Oxodecanoyl-[acp] + NADPH (R04534, EC 1.1.1.100, 2.3.1.-). Catalysed by 3-oxoacyl-[acyl-carrier protein] reductase: fabG4, fabG2; fatty acid synthase, bacteria type: fas.
15. (3R)-3-Hydroxydecanoyl-[acyl-carrier protein] <=> trans-Dec-2-enoyl-[acp]. (3R)-3-Hydroxydecanoyl-[acyl-carrier protein] <=> trans-Dec-2-enoyl-[acp] + H2O (R04535, EC 2.3.1.-). Catalysed by fatty acid synthase, bacteria type: fas.
16. trans-Dec-2-enoyl-[acp] <=> Decanoyl-[acp]. Decanoyl-[acp] + NAD+ <=> trans-Dec-2-enoyl-[acp] + NADH + H+ (R04961, EC 2.3.1.-). Catalysed by fatty acid synthase, bacteria type: fas.
17. Decanoyl-[acp] + Malonyl-[acyl-carrier protein] => 3-Oxododecanoyl-[acp]. Decanoyl-[acp] + Malonyl-[acyl-carrier protein] <=> 3-Oxododecanoyl-[acp] + CO2 + Acyl-carrier protein (R04963, EC 2.3.1.-). Catalysed by fatty acid synthase, bacteria type: fas.
18. 3-Oxododecanoyl-[acp] <=> (3R)-3-Hydroxydodecanoyl-[acyl-carrier protein]. (3R)-3-Hydroxydodecanoyl-[acyl-carrier protein] + NADP+ <=> 3-Oxododecanoyl-[acp] + NADPH + H+ (R04964, EC 1.1.1.100, 2.3.1.-). Catalysed by 3-oxoacyl-[acyl-carrier protein] reductase: fabG4, fabG2; fatty acid synthase, bacteria type: fas.
19. (3R)-3-Hydroxydodecanoyl-[acyl-carrier protein] <=> trans-Dodec-2-enoyl-[acp]. (3R)-3-Hydroxydodecanoyl-[acyl-carrier protein] <=> trans-Dodec-2-enoyl-[acp] + H2O (R04965, EC 2.3.1.-). Catalysed by fatty acid synthase, bacteria type: fas.
20. trans-Dodec-2-enoyl-[acp] <=> Dodecanoyl-[acyl-carrier protein]. Dodecanoyl-[acyl-carrier protein] + NAD+ <=> trans-Dodec-2-enoyl-[acp] + NADH + H+ (R04724, EC 2.3.1.-). Catalysed by fatty acid synthase, bacteria type: fas.
21. Dodecanoyl-[acyl-carrier protein] + Malonyl-[acyl-carrier protein] => 3-Oxotetradecanoyl-[acp]. Dodecanoyl-[acyl-carrier protein] + Malonyl-[acyl-carrier protein] <=> 3-Oxotetradecanoyl-[acp] + CO2 + Acyl-carrier protein (R04726, EC 2.3.1.-). Catalysed by fatty acid synthase, bacteria type: fas.
22. 3-Oxotetradecanoyl-[acp] <=> (3R)-3-Hydroxytetradecanoyl-[acyl-carrier protein]. (3R)-3-Hydroxytetradecanoyl-[acyl-carrier protein] + NADP+ <=> 3-Oxotetradecanoyl-[acp] + NADPH + H+ (R04566, EC 1.1.1.100, 2.3.1.-). Catalysed by 3-oxoacyl-[acyl-carrier protein] reductase: fabG4, fabG2; fatty acid synthase, bacteria type: fas.
23. (3R)-3-Hydroxytetradecanoyl-[acyl-carrier protein] <=> trans-Tetradec-2-enoyl-[acp]. (3R)-3-Hydroxytetradecanoyl-[acyl-carrier protein] <=> trans-Tetradec-2-enoyl-[acp] + H2O (R04568, EC 2.3.1.-). Catalysed by fatty acid synthase, bacteria type: fas.
24. trans-Tetradec-2-enoyl-[acp] <=> Tetradecanoyl-[acp]. Tetradecanoyl-[acp] + NAD+ <=> trans-Tetradec-2-enoyl-[acp] + NADH + H+ (R04966, EC 2.3.1.-). Catalysed by fatty acid synthase, bacteria type: fas.
25. Tetradecanoyl-[acp] + Malonyl-[acyl-carrier protein] => 3-Oxohexadecanoyl-[acp]. Tetradecanoyl-[acp] + Malonyl-[acyl-carrier protein] <=> 3-Oxohexadecanoyl-[acp] + CO2 + Acyl-carrier protein (R04968, EC 2.3.1.-). Catalysed by fatty acid synthase, bacteria type: fas.
26. 3-Oxohexadecanoyl-[acp] <=> (3R)-3-Hydroxypalmitoyl-[acyl-carrier protein]. (3R)-3-Hydroxypalmitoyl-[acyl-carrier protein] + NADP+ <=> 3-Oxohexadecanoyl-[acp] + NADPH + H+ (R04543, EC 1.1.1.100, 2.3.1.-). Catalysed by 3-oxoacyl-[acyl-carrier protein] reductase: fabG4, fabG2; fatty acid synthase, bacteria type: fas.
27. (3R)-3-Hydroxypalmitoyl-[acyl-carrier protein] <=> trans-Hexadec-2-enoyl-[acp]. (3R)-3-Hydroxypalmitoyl-[acyl-carrier protein] <=> trans-Hexadec-2-enoyl-[acp] + H2O (R04544, EC 2.3.1.-). Catalysed by fatty acid synthase, bacteria type: fas.
28. trans-Hexadec-2-enoyl-[acp] <=> Hexadecanoyl-[acp]. Hexadecanoyl-[acp] + NAD+ <=> trans-Hexadec-2-enoyl-[acp] + NADH + H+ (R04969, EC 2.3.1.-). Catalysed by fatty acid synthase, bacteria type: fas.

Reaction sequence 2
1. Acetyl-CoA <=> Malonyl-CoA. ATP + Acetyl-CoA + HCO3- <=> ADP + Orthophosphate + Malonyl-CoA (R00742, EC 6.4.1.2). Catalysed by acetyl-CoA carboxylase biotin carboxyl carrier protein: HKBT1_3395; acetyl-CoA/propionyl-CoA/long-chain acyl-CoA carboxylase, biotin carboxylase, biotin carboxyl carrier protein: accA3 (HKBT1_3463); acetyl-CoA/propionyl-CoA carboxylase carboxyl transferase subunit: accD6 (HKBT1_2371).
2. Malonyl-CoA => Malonyl-[acyl-carrier protein]. Malonyl-CoA + Acyl-carrier protein <=> CoA + Malonyl-[acyl-carrier protein] (R01626, EC 2.3.1.39, 2.3.1.-). Catalysed by [acyl-carrier-protein] S-malonyltransferase: fabD2 (HKBT1_0681), fabD (HKBT1_2367); fatty acid synthase, bacteria type: fas.
3. From the substrate of step 1: Acetyl-CoA => Acetyl-[acyl-carrier protein]. Acetyl-CoA + Acyl-carrier protein <=> CoA + Acetyl-[acyl-carrier protein] (R01624, EC 2.3.1.-). Catalysed by fatty acid synthase, bacteria type: fas.
4. Acetyl-[acyl-carrier protein] + Malonyl-[acyl-carrier protein] => Acetoacetyl-[acp]. Reaction R04355 (fas), as in step 1 of reaction sequence 1.

Further reactions
  Hexadecanoic acid => Palmitoyl-CoA. ATP + Hexadecanoic acid + CoA <=> AMP + Palmitoyl-CoA + Diphosphate (R01280, EC 6.2.1.3). Catalysed by long-chain-fatty-acid---CoA ligase: fadD15 (HKBT1_2306); long-chain-fatty-acid---CoA ligase: fadD13 (HKBT1_3244).
  3-Oxoacyl-[acyl-carrier protein] <=> (3R)-3-Hydroxyacyl-[acyl-carrier protein]. (3R)-3-Hydroxyacyl-[acyl-carrier protein] + NADP+ <=> 3-Oxoacyl-[acyl-carrier protein] + NADPH + H+ (R02767, EC 1.1.1.100). Catalysed by 3-oxoacyl-[acyl-carrier protein] reductase: fabG4, fabG2.
  Hexadecanoyl-[acp] + Malonyl-[acyl-carrier protein] => 3-Oxostearoyl-[acp]. Hexadecanoyl-[acp] + Malonyl-[acyl-carrier protein] <=> 3-Oxostearoyl-[acp] + Acyl-carrier protein + CO2 (R07762, EC 2.3.1.-). Catalysed by fatty acid synthase, bacteria type: fas.
  3-Oxostearoyl-[acp] <=> (3R)-3-Hydroxyoctadecanoyl-[acyl-carrier protein]. 3-Oxostearoyl-[acp] + NADPH + H+ <=> (3R)-3-Hydroxyoctadecanoyl-[acyl-carrier protein] + NADP+ (R07763, EC 1.1.1.100, 2.3.1.-). Catalysed by 3-oxoacyl-[acyl-carrier protein] reductase: fabG4, fabG2; fatty acid synthase, bacteria type: fas.
  (3R)-3-Hydroxyoctadecanoyl-[acyl-carrier protein] <=> (2E)-Octadecenoyl-[acp]. (3R)-3-Hydroxyoctadecanoyl-[acyl-carrier protein] <=> (2E)-Octadecenoyl-[acp] + H2O (R07764, EC 2.3.1.-). Catalysed by fatty acid synthase, bacteria type: fas.
  (2E)-Octadecenoyl-[acp] <=> Octadecanoyl-[acyl-carrier protein]. (2E)-Octadecenoyl-[acp] + NADH + H+ <=> Octadecanoyl-[acyl-carrier protein] + NAD+ (R07765, EC 2.3.1.-). Catalysed by fatty acid synthase, bacteria type: fas.
  Octadecanoyl-[acyl-carrier protein] => Oleoyl-[acyl-carrier protein]. Octadecanoyl-[acyl-carrier protein] + 2 Reduced ferredoxin + Oxygen + 2 H+ <=> Oleoyl-[acyl-carrier protein] + 2 Oxidized ferredoxin + 2 H2O (R03370, EC 1.14.19.2). Catalysed by acyl-[acyl-carrier protein] desaturase: desA1 (HKBT1_0866); acyl-[acyl-carrier protein] desaturase: desA2 (HKBT1_1159).
  Hexadecanoyl-[acp] => Hexadecenoyl-[acyl-carrier protein]. Hexadecanoyl-[acp] + 2 Reduced ferredoxin + Oxygen + 2 H+ <=> Hexadecenoyl-[acyl-carrier protein] + 2 Oxidized ferredoxin + 2 H2O (R08161, EC 1.14.19.2). Catalysed by acyl-[acyl-carrier protein] desaturase: desA1; acyl-[acyl-carrier protein] desaturase: desA2.
  Hexadecanoyl-[acp] => Palmitoyl-CoA. Hexadecanoyl-[acp] + CoA <=> Palmitoyl-CoA + Acyl-carrier protein (R10700, EC 2.3.1.-). Catalysed by fatty acid synthase, bacteria type: fas.
  Long-chain fatty acid => Long-chain acyl-CoA. ATP + Long-chain fatty acid + CoA <=> AMP + Diphosphate + Long-chain acyl-CoA (R00390, EC 6.2.1.3). Catalysed by long-chain-fatty-acid---CoA ligase: fadD15; long-chain-fatty-acid---CoA ligase: fadD13.
  Malonyl-CoA + Acetyl-CoA => Long-chain acyl-CoA. Acetyl-CoA + n Malonyl-CoA + n NADPH + n NADH + 2n H+ <=> Long-chain acyl-CoA + n CoA + n CO2 + n NADP+ + n NAD+ + n H2O (R12328, EC 2.3.1.-). Catalysed by fatty acid synthase, bacteria type: fas.

Other genes on the map
  HKBT1_1428: acyl carrier protein [K02078]
  acpP (HKBT1_2368): acyl carrier protein [K02078]
  HKBT1_3760: short chain dehydrogenase [K28220; EC 1.1.-.-]

Name of this pathway: Fatty acid biosynthesis - Mycobacterium tuberculosis BT1
KEGG pathway mtut00061
Class: Metabolism > Lipid metabolism

Modules complete in this genome
  beta-Oxidation, acyl-CoA synthesis (M00086)
  Fatty acid biosynthesis, initiation (M00082)
  Fatty acid biosynthesis, elongation (M00083)
